Fatty acid degradation in Saccharomyces cerevisiae S288C
Subsystem of The Consensus Genome-Scale Metabolic Model of Yeast (hongzhonglu/digital_cell_course), a genome-scale metabolic model of Saccharomyces cerevisiae S288C. It holds 10 reactions and 4 genes.

- 2 acetyl-CoA <=> acetoacetyl-CoA + CoA in the cytoplasm. acetyl-CoA C-acetyltransferase (EC 2.3.1.9), encoded by ERG10.
- 2 acetyl-CoA <=> acetoacetyl-CoA + CoA in the mitochondrion. acetyl-CoA C-acetyltransferase (EC 2.3.1.9), encoded by ERG10.
- oxygen + stearoyl-CoA => hydrogen peroxide + trans-octadec-2-enoyl-CoA in the peroxisome. acyl-CoA oxidase (octadecanoyl-CoA) (EC 1.3.3.6), encoded by POX1.
- H2O + trans-octadec-2-enoyl-CoA => 3-hydroxyoctadecanoyl-CoA in the peroxisome. 2-enoyl-CoA hydratase (3-hydroxyoctadecanoyl-CoA) (EC 1.1.1.n12, 4.2.1.119), encoded by FOX2. PMID 12697341.
- 3-hydroxyoctadecanoyl-CoA + NAD => 3-oxooctadecanoyl-CoA + H+ + NADH in the peroxisome. 3-hydroxyacyl-CoA dehydrogenase (3-oxooctadecanoyl-CoA) (EC 1.1.1.n12, 4.2.1.119), encoded by FOX2. PMID 12697341.
- 3-oxooctadecanoyl-CoA + CoA => acetyl-CoA + palmitoyl-CoA in the peroxisome. acetyl-CoA C-acyltransferase (palmitoyl-CoA) (EC 2.3.1.16), encoded by POT1.
- oxygen + palmitoyl-CoA => hexadec-2-enoyl-CoA + hydrogen peroxide in the peroxisome. acyl-CoA oxidase (hexadecanoyl-CoA) (EC 1.3.3.6), encoded by POX1.
- H2O + hexadec-2-enoyl-CoA => (S)-3-hydroxypalmitoyl-CoA in the peroxisome. 2-enoyl-CoA hydratase (3-hydroxyhexadecanoyl-CoA) (EC 1.1.1.n12, 4.2.1.119), encoded by FOX2. PMID 12697341.
- (S)-3-hydroxypalmitoyl-CoA + NAD => 3-oxopalmitoyl-CoA + H+ + NADH in the peroxisome. 3-hydroxyacyl-CoA dehydrogenase (3-oxohexadecanoyl-CoA) (EC 1.1.1.n12, 4.2.1.119), encoded by FOX2. PMID 12697341.
- 3-oxopalmitoyl-CoA + CoA => acetyl-CoA + myristoyl-CoA in the peroxisome. acetyl-CoA C-acyltransferase (myristoyl-CoA) (EC 2.3.1.16), encoded by POT1.

Genes: POT1, ERG10, POX1, FOX2